Pf_fromGenome_PpBiomass_gapfilled_ATPM_v6 (auz107/DS_Lab): Glycolysis / Gluconeogenesis
Organism: an organism or community that the file does not name
18 reactions and 34 genes.
The model file names no subsystems; reactions are grouped by the subsystem or pathway that their identifiers have in BiGG, VMH, KEGG or MetaCyc, so a group may be only a fragment of its pathway.

reaction | equation | compartment | EC | gene rule | PMID
rxn00459_c0: 2-Phospho-D-glycerate hydro-lyase | 2-Phospho-D-glycerate <=> H2O + Phosphoenolpyruvate | cytosol_0 | 4.2.1.11 | kb|g.392.peg.1987 or kb|g.392.peg.516 | -
rxn00148_c0: ATP:pyruvate O2-phosphotransferase | ATP + Pyruvate <=> Phosphoenolpyruvate + ADP | cytosol_0 | 2.7.1.40 | kb|g.392.peg.4975 or kb|g.392.peg.1561 | -
rxn00704_c0: alpha-D-Glucose 1-phosphate 1,6-phosphomutase | Glucose-1-phosphate <=> D-glucose-6-phosphate | cytosol_0 | 5.4.2.2, 5.4.2.5 | kb|g.392.peg.2701 or kb|g.392.peg.5702 | -
rxn01977_c0: alpha-D-Glucose 6-phosphate ketol-isomerase | D-glucose-6-phosphate <=> beta-D-Glucose 6-phosphate | cytosol_0 | 5.1.3.15, 5.3.1.9 | kb|g.392.peg.4918 | -
rxn02380_c0: beta-D-Glucose 6-phosphate ketol-isomerase | beta-D-Glucose 6-phosphate <=> D-fructose-6-phosphate | cytosol_0 | 5.3.1.9 | kb|g.392.peg.4918 | -
rxn01169_c0: ATP:D-glucose 6-phosphotransferase | ATP + beta-D-Glucose <=> beta-D-Glucose 6-phosphate + ADP | cytosol_0 | 2.7.1.1, 2.7.1.2 | kb|g.392.peg.4226 | -
rxn00499_c0: (S)-Lactate:NAD+ oxidoreductase | L-Lactate + NAD <=> Pyruvate + H+ + NADH | cytosol_0 | 1.1.1.27 | kb|g.392.peg.3945 or kb|g.392.peg.3392 | -
rxn00011_c0: pyruvate:thiamin diphosphate acetaldehydetransferase | Pyruvate + H+ + TPP => CO2 + 2-Hydroxyethyl-ThPP | cytosol_0 | 1.2.4.1, 2.2.1.6, 4.1.1.1 | (kb|g.392.peg.4430 and kb|g.392.peg.4204) or kb|g.392.peg.3122 or kb|g.392.peg.5923 or kb|g.392.peg.2983 or (kb|g.392.peg.3286 and unknown gene) | -
rxn02342_c0: 2-(alpha-Hydroxyethyl)thiamine diphosphate:lipoamide | Lipoamide + 2-Hydroxyethyl-ThPP <=> TPP + S-Acetyldihydrolipoamide | cytosol_0 | 1.2.4.1 | kb|g.392.peg.3122 or kb|g.392.peg.5923 or kb|g.392.peg.2983 or (kb|g.392.peg.3286 and unknown gene) | -
rxn01871_c0: acetyl-CoA:enzyme N6-(dihydrolipoyl)lysine S-acetyltransferase | Dihydrolipoamide + Acetyl-CoA <=> CoA + S-Acetyldihydrolipoamide | cytosol_0 | 2.3.1.12 | kb|g.392.peg.5018 | -
rxn00543_c0: Ethanol:NAD+ oxidoreductase | Ethanol + NAD <=> Acetaldehyde + H+ + NADH | cytosol_0 | 1.1.1.1, 1.1.1.71 | kb|g.392.peg.0 or kb|g.392.peg.1121 or kb|g.392.peg.5123 or kb|g.392.peg.4269 or kb|g.392.peg.3161 | -
rxn00506_c0: Acetaldehyde:NAD+ oxidoreductase | Acetaldehyde + NAD + H2O => NADH + Acetate + 2 H+ | cytosol_0 | 1.2.1.3, 1.2.1.5 | kb|g.392.peg.5489 or kb|g.392.peg.3242 or kb|g.392.peg.840 or kb|g.392.peg.1565 | -
rxn00175_c0: Acetate:CoA ligase (AMP-forming) | Acetate + CoA + H+ + ATP <=> PPi + AMP + Acetyl-CoA | cytosol_0 | 6.2.1.1 | kb|g.392.peg.4528 or kb|g.392.peg.1585 or kb|g.392.peg.4907 | -
rxn00247_c0: ATP:oxaloacetate carboxy-lyase (transphosphorylating) | Oxaloacetate + H+ + ATP => Phosphoenolpyruvate + CO2 + ADP | cytosol_0 | 4.1.1.49 | kb|g.392.peg.4959 | -
rxn01100_c0: ATP:3-phospho-D-glycerate 1-phosphotransferase | ATP + 3-Phosphoglycerate + H+ <=> 1,3-Bisphospho-D-glycerate + ADP | cytosol_0 | 2.7.2.3 | kb|g.392.peg.5273 | -
rxn00782_c0: D-Glyceraldehyde-3-phosphate:NADP+ oxidoreductase(phosphorylating) | 1,3-Bisphospho-D-glycerate + NADPH => Glyceraldehyde3-phosphate + Phosphate + NADP | cytosol_0 | 1.2.1.13, 1.2.1.59 | kb|g.392.peg.37 | -
rxn00781_c0: D-Glyceraldehyde-3-phosphate:NAD+ oxidoreductase(phosphorylating) | Glyceraldehyde3-phosphate + Phosphate + NAD <=> 1,3-Bisphospho-D-glycerate + NADH | cytosol_0 | 1.2.1.12, 1.2.1.59 | kb|g.392.peg.4022 | -
rxn00747_c0: D-Glyceraldehyde-3-phosphate ketol-isomerase | Glyceraldehyde3-phosphate <=> Glycerone-phosphate | cytosol_0 | 5.3.1.1 | kb|g.392.peg.4508 | -

Genes: kb|g.392.peg.1987, kb|g.392.peg.516, kb|g.392.peg.2701, kb|g.392.peg.5702, kb|g.392.peg.5489, kb|g.392.peg.3242, kb|g.392.peg.840, kb|g.392.peg.1565, kb|g.392.peg.4918, kb|g.392.peg.37, kb|g.392.peg.3945, kb|g.392.peg.3392, kb|g.392.peg.4430, kb|g.392.peg.4204, kb|g.392.peg.3122, kb|g.392.peg.5923, kb|g.392.peg.2983, kb|g.392.peg.3286, kb|g.392.peg.4022, kb|g.392.peg.4528, kb|g.392.peg.1585, kb|g.392.peg.4907, kb|g.392.peg.4226, kb|g.392.peg.0, kb|g.392.peg.1121, kb|g.392.peg.5123, kb|g.392.peg.4269, kb|g.392.peg.3161, kb|g.392.peg.5018, kb|g.392.peg.4975, kb|g.392.peg.1561, kb|g.392.peg.4959, kb|g.392.peg.5273, kb|g.392.peg.4508